A KEGG organism pathway
Organism: Methylobacterium sp. DM1 (Prokaryotes > Bacteria > Alphaproteobacteria > Methylobacterium)
Genes are placed on KEGG's reference pathway by orthology. The organism may not use every step.
Only part of this genome's gene assignments is listed here.

Reactions:
  Cyclohexane-1-carboxylate => trans-4-Hydroxycyclohexanecarboxylate. Cyclohexane-1-carboxylate + 2 Reduced ferredoxin + Oxygen + 2 H+ <=> trans-4-Hydroxycyclohexanecarboxylate + 2 Oxidized ferredoxin + H2O (R13327, EC 1.14.15.40). Catalysed by 3-phenylpropionate/trans-cinnamate dioxygenase ferredoxin reductase component: C0214_04210.
  2-Hydroxymuconate <=> gamma-Oxalocrotonate (R03966, EC 5.3.2.6). Catalysed by 4-oxalocrotonate tautomerase: C0214_07645.
  3-Oxoadipate => Succinyl-CoA. 3-Oxoadipate + Acetyl-CoA <=> Acetoacetate + Succinyl-CoA (R13360, EC 2.3.1.318). Catalysed by 3-oxoadipate:acetyl-CoA acetyltransferase: C0214_25705.
  3-Hydroxypimeloyl-CoA => 3-Oxopimeloyl-CoA. 3-Hydroxypimeloyl-CoA + NAD+ <=> 3-Oxopimeloyl-CoA + NADH + H+ (R05305, EC 1.1.1.35). Catalysed by 3-hydroxyacyl-CoA dehydrogenase / enoyl-CoA hydratase / 3-hydroxybutyryl-CoA epimerase: C0214_17935.
  Crotonoyl-CoA => (S)-3-Hydroxybutanoyl-CoA. (S)-3-Hydroxybutanoyl-CoA <=> Crotonoyl-CoA + H2O (R03026, EC 4.2.1.17). Catalysed by 3-hydroxyacyl-CoA dehydrogenase / enoyl-CoA hydratase / 3-hydroxybutyryl-CoA epimerase: C0214_17935.
  (S)-3-Hydroxybutanoyl-CoA => Acetoacetyl-CoA. (S)-3-Hydroxybutanoyl-CoA + NADP+ <=> Acetoacetyl-CoA + NADPH + H+ (R01976, EC 1.1.1.157). Catalysed by 3-hydroxybutyryl-CoA dehydrogenase: C0214_10115.
  Acetoacetyl-CoA => Acetyl-CoA. 2 Acetyl-CoA <=> CoA + Acetoacetyl-CoA (R00238, EC 2.3.1.9). Catalysed by acetyl-CoA C-acetyltransferase: C0214_17950, C0214_18985.

Name of this pathway: Benzoate degradation - Methylobacterium sp. DM1
KEGG pathway metd00362
Class: Metabolism > Xenobiotics biodegradation and metabolism
